1249615.4 (emmamglass/PATHGENN): Benzoate degradation
Organism: Mycobacterium tuberculosis K
9 reactions and 18 genes.
The model file names no subsystems; reactions are grouped by the subsystem or pathway that their identifiers have in BiGG, VMH, KEGG or MetaCyc, so a group may be only a fragment of its pathway.
Identifiers like mtu:Rv0468 are KEGG genes, often of other species, which seem to stand in for this genome's matching genes.

1. (S)-3-Hydroxybutanoyl-CoA:NADP+ oxidoreductase, EC 1.1.1.157
   NADPH + H+ + Acetoacetyl-CoA <=> (S)-3-Hydroxybutyryl-CoA + NADP  (cytosol)
   Genes: mtu:Rv0468 or mtu:Rv1715

2. 4-Carboxymuconolactone carboxy-lyase, EC 4.1.1.44
   4-Carboxymuconolactone + H+ => CO2 + 3-oxoadipate-enol-lactone  (cytosol)
   Genes: mphl:MPHLCCUG_03778 or mtf:TBFG_10786 or blas:BSY18_825

3. 4-Carboxymethylbut-3-en-4-olide enol-lactonohydrolase, EC 3.1.1.24
   3-oxoadipate-enol-lactone + H2O <=> 3-Oxoadipate + H+  (cytosol)
   Genes: mmar:MODMU_2477 or mthn:4412656_03269

4. rxn03864, EC 1.1.1.-
   2-Hydroxycyclohexane-1-carboxyl-CoA + NAD => 2-Oxocyclohexane-1-carbonyl-CoA + NADH + H+  (cytosol)
   Genes: sphd:HY78_26210 or nsn:EXE58_13740 or mche:BB28_06810

5. 2-Hydroxy-4-oxobutane-1,2,4-tricarboxylate 2,3-hydro-lyase, EC 4.2.1.83
   4-Carboxy-4-hydroxy-2-oxoadipate <=> 4-Oxalomesaconate + H2O  (cytosol)
   Genes: sti:Sthe_2849 or pse:NH8B_3548

6. (S)-5-oxo-2,5-dihydrofuran-2-acetate delta3-delat2-isomerase, EC 5.3.3.4
   (+)-Muconolactone => 3-oxoadipate-enol-lactone  (cytosol)
   Genes: strm:M444_01370

7. 3-hydroxypimeloyl-CoA:NAD+ oxidoreductase, EC 1.1.1.259
   3-Hydroxypimelyl-CoA + NAD <=> 3-Ketopimelyl-CoA + NADH + H+  (cytosol)
   Genes: cbw:RR42_s3042 or mtu:Rv0860

8. dicarboxylate 3oxoacyl-coa thiolase (c7:0), EC 2.3.1.-
   3-Ketopimelyl-CoA + CoA <=> Glutaryl-CoA + Acetyl-CoA  (cytosol)
   Genes: blut:EW640_07480 or mte:CCDC5079_2559

9. 2-Hydroxymuconate-Semialdehyde Formylhydrolase, EC 3.7.1.9
   2-Hydroxymuconic semialdehyde + H2O => Formate + H+ + Oxopent-4-enoate  (cytosol)
   Genes: fla:SY85_23985